bg11-EX_photon_e478.046-treatment_8h_42Context_Model (extrevaro/e-merlin): Pyruvate metabolism
Organism: an organism or community that the file does not name
4 reactions and 4 genes.
The model file names no subsystems; reactions are grouped by the subsystem or pathway that their identifiers have in BiGG, VMH, KEGG or MetaCyc, so a group may be only a fragment of its pathway.

reaction | equation | compartment | EC | gene rule | PMID
Acetate kinase | ATP C10H12N5O13P3 + Acetate ⇌ ADP C10H12N5O10P2 + Acetyl phosphate | cytosol | 2.7.2.1, 2.7.2.15 | SGL_RS05025 | -
Phosphotransacetylase | Acetyl-CoA + Phosphate ⇌ CoA + Acetyl phosphate | cytosol | 2.3.1.8 | SGL_RS07720 | -
D-Lactaldehyde NAD+ oxidoreductase (glutathione-formylating) | NAD+ + Reduced glutathione + D-Lactaldehyde ⇌ H+ + NADH + (R)-S-Lactoylglutathione | cytosol | - | SGL_RS04900 | -
D-lactate dehydrogenase | NAD+ + D-Lactate ⇌ H+ + NADH + Pyruvate | cytosol | 1.1.1.28 | SGL_RS17385 | -